One subsystem of Lactobacillus fermentum strain BFE 6620 (Tjmoutinho/Lactobacillus), a genome-scale metabolic model of Limosilactobacillus fermentum: 8 reactions and 7 genes.
The model file names no subsystems; reactions are grouped by the subsystem or pathway that their identifiers have in BiGG, VMH, KEGG or MetaCyc, so a group may be only a fragment of its pathway.

1. D-ribulose 5-phosphate formate-lyase (L-3,4-dihydroxybutan-2-one 4-phosphate-forming), EC 4.1.99.12
   D-Ribulose5-phosphate → Formate + H+ + 3-4-dihydroxy-2-butanone4-phosphate  (cytosol)
   Genes: (1613_._137_._peg_._1438 or 1613_._137_._peg_._780) and 1613_._137_._peg_._780

2. 5-amino-6-(D-ribitylamino)uracil butanedionetransferase, EC 2.5.1.78
   4--1-D-Ribitylamino-5-aminouracil + 3-4-dihydroxy-2-butanone4-phosphate ⇌ 2 H2O + Phosphate + H+ + 6-7-Dimethyl-8--1-D-ribityllumazine  (cytosol)
   Genes: 1613_._137_._peg_._781

3. 6,7-Dimethyl-8-(1-D-ribityl)lumazine:6,7-dimethyl-8-(1-D-ribityl)lumazine 2,3-butanediyltransferase, EC 2.5.1.9
   H+ + 2 6-7-Dimethyl-8--1-D-ribityllumazine → Riboflavin + 4--1-D-Ribitylamino-5-aminouracil  (cytosol)
   Genes: 1613_._137_._peg_._779

4. ATP:riboflavin 5'-phosphotransferase, EC 2.7.1.26
   ATP + Riboflavin ⇌ ADP + FMN + H+  (cytosol)
   Genes: 1613_._137_._peg_._439 and 1613_._137_._peg_._439

5. ATP:FMN adenylyltransferase, EC 2.7.7.2
   ATP + FMN → PPi + FAD  (cytosol)
   Genes: 1613_._137_._peg_._439 and 1613_._137_._peg_._439

6. GTP 7,8-8,9-dihydrolase (diphosphate-forming), EC 3.5.4.25
   3 H2O + GTP → PPi + Formate + 3 H+ + 2,5-Diamino-6-(5'-phosphoribosylamino)-4-pyrimidineone  (cytosol)
   Genes: 1613_._137_._peg_._780

7. 2,5-Diamino-6-hydroxy-4-(5-phosphoribosylamino)-pyrimidine 2-aminohydrolase, EC 3.5.4.26
   H2O + H+ + 2,5-Diamino-6-(5'-phosphoribosylamino)-4-pyrimidineone → NH3 + 5-Amino-6--5-phosphoribosylaminouracil  (cytosol)
   Genes: (1613_._137_._peg_._778 and 1613_._137_._peg_._778) or 1613_._137_._peg_._912

8. 5-amino-6-(5-phosphoribitylamino)uracil:NADP+ 1'-oxidoreductase, EC 1.1.1.193
   NADP + 5-Amino-6--5-phosphoribitylaminouracil ⇌ NADPH + H+ + 5-Amino-6--5-phosphoribosylaminouracil  (cytosol)
   Genes: 1613_._137_._peg_._778 or 1613_._137_._peg_._778

Subsystem: Riboflavin metabolism